One subsystem of . (ModelSEED/MicrobiomeNotebooks), a genome-scale metabolic model of Ruminococcus bromii: 10 reactions and 8 genes.
The model file names no subsystems; reactions are grouped by the subsystem or pathway that their identifiers have in BiGG, VMH, KEGG or MetaCyc, so a group may be only a fragment of its pathway.

- UTP + D-Tagatose 6-phosphate => UDP + H+ + D-Tagatose 1,6-biphosphate in the cytosol. UTP:D-Tagatose 6-phosphate 1-phosphotransferase (EC 2.7.1.11), encoded by GDHELL_02070 or GDHELL_05600.
- ATP + D-Tagatose 6-phosphate <=> ADP + H+ + D-Tagatose 1,6-biphosphate in the cytosol. ATP:D-tagatose-6-phosphate 1-phosphotransferase (EC 2.7.1.11, 2.7.1.144, 2.7.1.56), encoded by GDHELL_02070 or GDHELL_05600.
- ITP + D-Tagatose 6-phosphate <=> H+ + IDP + D-Tagatose 1,6-biphosphate in the cytosol. ITP:D-Tagatose 6-phosphate 1-phosphotransferase (EC 2.7.1.11), encoded by GDHELL_02070 or GDHELL_05600.
- CTP + D-Tagatose 6-phosphate => H+ + CDP + D-Tagatose 1,6-biphosphate in the cytosol. CTP:D-Tagatose 6-phosphate 1-phosphotransferase (EC 2.7.1.11), encoded by GDHELL_02070 or GDHELL_05600.
- UDP-glucose <=> UDP-galactose in the cytosol. UDPglucose 4-epimerase (EC 5.1.3.2), encoded by GDHELL_00845 or GDHELL_05665 or GDHELL_08640.
- UDP-glucose + D-Galactose 1-phosphate <=> UDP-galactose + Glucose-1-phosphate in the cytosol. UDPglucose:alpha-D-galactose-1-phosphate uridylyltransferase (EC 2.7.7.12), encoded by GDHELL_00850 and GDHELL_00850.
- ATP + Galactose => ADP + H+ + D-Galactose 1-phosphate in the cytosol. ATP:D-galactose 1-phosphotransferase (EC 2.7.1.6), encoded by GDHELL_00840.
- UTP + D-Galactose 1-phosphate => PPi + UDP-galactose in the cytosol. UTP:alpha-D-galactose-1-phosphate uridylyltransferase (EC 2.7.7.10), encoded by GDHELL_00850.
- ATP + alpha-D-Galactose <=> ADP + H+ + D-Galactose 1-phosphate in the cytosol. ATP:D-galactose 1-phosphotransferase (EC 2.7.1.6), encoded by GDHELL_00840.
- Galactose <=> alpha-D-Galactose in the cytosol. D-galactose 1-epimerase, encoded by GDHELL_00855.

Subsystem: Galactose metabolism